A KEGG organism pathway
Organism: Alligator mississippiensis (American alligator) (Eukaryotes > Animals > Reptiles > Crocodylia) (part 13 of 14)
Genes are placed on KEGG's reference pathway by orthology. The organism may not use every step.

## Further reactions
* 4-Trimethylammoniobutanal <=> 4-Trimethylammoniobutanoate. 4-Trimethylammoniobutanal + NAD+ + H2O <=> 4-Trimethylammoniobutanoate + NADH + H+ (R03283, EC 1.2.1.3, 1.2.1.47). Catalysed by aldehyde dehydrogenase (NAD+): ALDH3A2, ALDH16A1, ALDH2; aldehyde dehydrogenase family 9 member A1: ALDH9A1; aldehyde dehydrogenase family 7 member A1: ALDH7A1.
* 4-Trimethylammoniobutanoate <=> Carnitine. 4-Trimethylammoniobutanoate + 2-Oxoglutarate + Oxygen <=> Carnitine + Succinate + CO2 (R02397, EC 1.14.11.1). Catalysed by gamma-butyrobetaine dioxygenase: BBOX1 (102567742).
* Pseudouridine <=> Pseudouridine 5'-phosphate. ATP + Pseudouridine <=> ADP + Pseudouridine 5'-phosphate (R03315, EC 2.7.1.83). Catalysed by pseudouridylate synthase / pseudouridine kinase: 102565606.
* D-myo-Inositol 1,3-bisphosphate <=> Inositol 1-phosphate. D-myo-Inositol 1,3-bisphosphate + H2O <=> Inositol 1-phosphate + Orthophosphate (R03330, EC 3.1.3.64). Catalysed by myotubularin: MTM1.
* Protein lysine <=> Procollagen 5-hydroxy-L-lysine. Protein lysine + 2-Oxoglutarate + Oxygen <=> Procollagen 5-hydroxy-L-lysine + Succinate + CO2 (R03376, EC 1.14.11.4). Catalysed by procollagen-lysine,2-oxoglutarate 5-dioxygenase 1: PLOD1 (102572760); procollagen-lysine,2-oxoglutarate 5-dioxygenase 2: PLOD2 (102572097); lysyl hydroxylase/galactosyltransferase/glucosyltransferase: PLOD3 (102561107).
* Procollagen 5-hydroxy-L-lysine <=> 5-(D-Galactosyloxy)-L-lysine-procollagen. UDP-alpha-D-galactose + Procollagen 5-hydroxy-L-lysine <=> UDP + 5-(D-Galactosyloxy)-L-lysine-procollagen (R03380, EC 2.4.1.50). Catalysed by collagen beta-1,O-galactosyltransferase: COLGALT1 (102557914), COLGALT2 (106736985); lysyl hydroxylase/galactosyltransferase/glucosyltransferase: PLOD3.
* L-Hydroxylysine <=> 5-Phosphooxy-L-lysine. GTP + L-Hydroxylysine <=> GDP + 5-Phosphooxy-L-lysine (R03378, EC 2.7.1.81). Catalysed by hydroxylysine kinase: HYKK (106737060).
* 5-Phosphooxy-L-lysine <=> L-2-Aminoadipate 6-semialdehyde. 5-Phosphooxy-L-lysine + H2O <=> L-2-Aminoadipate 6-semialdehyde + Ammonia + Orthophosphate (R10270, EC 4.2.3.134). Catalysed by 5-phosphonooxy-L-lysine phospho-lyase: PHYKPL (102560645).
* 1-(1-Alkenyl)-sn-glycero-3-phosphoethanolamine <=> sn-Glycero-3-phosphoethanolamine. 1-(1-Alkenyl)-sn-glycero-3-phosphoethanolamine + H2O <=> Aldehyde + sn-Glycero-3-phosphoethanolamine (R03415, EC 3.3.2.2). Catalysed by alkenylglycerophosphocholine hydrolase: TMEM86B (102558009), TMEM86A (102558157).
* N6,N6,N6-Trimethyl-L-lysine <=> (3S)-3-Hydroxy-N6,N6,N6-trimethyl-L-lysine. N6,N6,N6-Trimethyl-L-lysine + 2-Oxoglutarate + Oxygen <=> (3S)-3-Hydroxy-N6,N6,N6-trimethyl-L-lysine + Succinate + CO2 (R03451, EC 1.14.11.8). Catalysed by trimethyllysine dioxygenase: TMLHE (102558694).
* 1D-myo-Inositol 3,4,5,6-tetrakisphosphate <=> 1D-myo-Inositol 1,3,4,5,6-pentakisphosphate. ATP + 1D-myo-Inositol 3,4,5,6-tetrakisphosphate <=> ADP + 1D-myo-Inositol 1,3,4,5,6-pentakisphosphate (R03479, EC 2.7.1.134). Catalysed by inositol-1,3,4-trisphosphate 5/6-kinase / inositol-tetrakisphosphate 1-kinase: ITPK1, 109280689.
* Phylloquinone <=> Vitamin K1 epoxide. Phylloquinone + Oxidized dithiothreitol + H2O <=> Vitamin K1 epoxide + Dithiothreitol (R03511, EC 1.17.4.4). Catalysed by vitamin-K-epoxide reductase (warfarin-sensitive): VKORC1L1 (102575124), VKORC1 (102577367).
* Vitamin K1 epoxide <=> Phylloquinol. Gla protein + Vitamin K1 epoxide + H2O <=> Gla protein precursor + Phylloquinol + CO2 + Oxygen (R05144, EC 4.1.1.90). Catalysed by vitamin K-dependent gamma-carboxylase: GGCX (106737680).
* 2-Hydroxyglutarate <=> 2-Oxoglutarate. 2-Hydroxyglutarate + FAD <=> 2-Oxoglutarate + FADH2 (R03534, EC 1.1.99.2). Catalysed by 2-hydroxyglutarate dehydrogenase: L2HGDH (106737189).
* Carbamate <=> Carbamoyl phosphate. ATP + Carbamate <=> ADP + Carbamoyl phosphate (R01395, EC 6.3.5.5). Catalysed by carbamoyl-phosphate synthase / aspartate carbamoyltransferase / dihydroorotase: CAD.
* L-Selenocysteine <=> L-Alanine + Hydrogen selenide. L-Selenocysteine + Reduced acceptor <=> Hydrogen selenide + L-Alanine + Acceptor (R03599, EC 4.4.1.16). Catalysed by selenocysteine lyase: SCLY (102571291).
* Hydrogen selenide <=> Selenophosphoric acid. ATP + Hydrogen selenide + H2O <=> AMP + Selenophosphoric acid + Orthophosphate (R03595, EC 2.7.9.3). Catalysed by selenide, water dikinase: 102559269, SEPHS1 (106737179).
* Selenophosphoric acid <=> L-Selenocysteinyl-tRNA(Sec). O-Phosphoseryl-tRNA(Sec) + Selenophosphoric acid + H2O <=> L-Selenocysteinyl-tRNA(Sec) + 2 Orthophosphate (R08224, EC 2.9.1.2). Catalysed by O-phospho-L-seryl-tRNASec:L-selenocysteinyl-tRNA synthase: SEPSECS (102573860).
* Linoleate <=> Phosphatidylcholine. Phosphatidylcholine + H2O <=> 1-Acyl-sn-glycero-3-phosphocholine + Linoleate (R07064, EC 3.1.1.4). Catalysed by secretory phospholipase A2: 102561536, PLA2G10, 102567178, PLA2G2D, PLA2G1B, 102571295, PLA2G12A, PLA2G3, 102576954, PLA2G12B; phospholipase B1, membrane-associated: PLB1; cytosolic phospholipase A2: PLA2G4A, PLA2G4B, PLA2G4F.1, PLA2G4C, 102571167, 102571708, 102571930, 102572385, PLA2G4E, PLA2G4D, 102573092, PLA2G4F, 106736657; HRAS-like suppressor 3: 102564390, 102569896, PLA2G16, 106737601.
* Glutaminyl-tRNA <=> L-Glutamine. ATP + L-Glutamine + tRNA(Gln) <=> AMP + Diphosphate + Glutaminyl-tRNA (R03652, EC 6.1.1.18). Catalysed by glutaminyl-tRNA synthetase: QARS1 (102560451).
* L-Dopachrome <=> 5,6-Dihydroxyindole-2-carboxylate (R03673, EC 5.3.3.12). Catalysed by dopachrome tautomerase: DCT (102571729).
* 5,6-Dihydroxyindole-2-carboxylate <=> 5,6-Indolequinone-2-carboxylic acid. 2 5,6-Dihydroxyindole-2-carboxylate + Oxygen <=> 2 5,6-Indolequinone-2-carboxylic acid + 2 H2O (R08965, EC 1.14.18.-). Catalysed by tyrosinase-related protein 1: TYRP1 (102564561).
* 5,6-Dihydroxyindole <=> Indole-5,6-quinone. 2 5,6-Dihydroxyindole + Oxygen <=> 2 Indole-5,6-quinone + 2 H2O (R04884, EC 1.14.18.1). Catalysed by tyrosinase: TYR.
* 2-Dehydro-3-deoxy-L-fuconate <=> L-Fuconate. L-Fuconate <=> 2-Dehydro-3-deoxy-L-fuconate + H2O (R03688, EC 4.2.1.68). Catalysed by L-fuconate dehydratase: ENOSF1 (102577278).
* Aminoacetone <=> Methylglyoxal. Aminoacetone + H2O + Oxygen <=> Methylglyoxal + Ammonia + Hydrogen peroxide (R02529, EC 1.4.3.21, 1.4.3.4). Catalysed by monoamine oxidase: MAOA, MAOB; primary-amine oxidase: AOC3, 102576651, 106737122.
* Linoleoyl-CoA <=> gamma-Linolenoyl-CoA. Linoleoyl-CoA + 2 Ferrocytochrome b5 + Oxygen + 2 H+ <=> gamma-Linolenoyl-CoA + 2 Ferricytochrome b5 + 2 H2O (R03814, EC 1.14.19.3). Catalysed by acyl-CoA 6-desaturase (Delta-6 desaturase): FADS2 (102563693).
* Phylloquinone <=> Phylloquinol. Phylloquinone + NADH + H+ <=> Phylloquinol + NAD+ (R03816, EC 1.6.5.2). Catalysed by NAD(P)H dehydrogenase (quinone): NQO1.
* Tryparedoxin <=> Tryparedoxin disulfide. 2'-Deoxyribonucleoside diphosphate + Tryparedoxin disulfide + H2O <=> Ribonucleoside diphosphate + Tryparedoxin (R08363, EC 1.17.4.1). Catalysed by ribonucleoside-diphosphate reductase subunit M1: RRM1; ribonucleoside-diphosphate reductase subunit M2: RRM2, RRM2B.
* Protein lysine <=> Protein N6-methyl-L-lysine. Protein lysine + S-Adenosyl-L-methionine <=> Protein N6-methyl-L-lysine + S-Adenosyl-L-homocysteine (R03875, EC 2.1.1.354, 2.1.1.355, 2.1.1.356, 2.1.1.357, 2.1.1.359, 2.1.1.360, 2.1.1.361, 2.1.1.364, 2.1.1.367, 2.1.1.370, 2.1.1.371, 2.1.1.60). Catalysed by [histone H3]-lysine9 N-methyltransferase (ecotropic virus integration site 1 protein): MECOM (102561786); [histone H3]-lysine4 N-trimethyltransferase ASH1L: ASH1L (102571713); [histone H3]-lysine4 N-trimethyltransferase MLL1: KMT2A (102572253); [histone H3]-lysine4 N-trimethyltransferase MLL3: KMT2C (102567474); [histone H3]-lysine4 N-trimethyltransferase MLL5: KMT2E (102560388); [histone H3]-lysine9 N-trimethyltransferase SUV39H: SUV39H1 (102558468), SUV39H2 (102563656); [histone H3]-lysine9 N-trimethyltransferase EHMT: EHMT1 (102564850), EHMT2 (102574756); [histone H3]-lysine4 N-trimethyltransferase SETD1: SETD1B (102574091), SETD1A (102576444); [histone H3]-lysine36 N-trimethyltransferase: SETD2 (102567964); [histone H3]-lysine36 N-dimethyltransferase NSD2: NSD2 (102573644); [histone H3]-lysine4 N-dimethyltransferase / [histone H3]-lysine27 N-dimethyltransferase: NSD3 (106736778); [histone H3]-lysine4/36 N-trimethyltransferase SMYD: SMYD2 (102575326), SMYD1 (102575695), SMYD3 (102576362); [histone H3]-lysine79 N-trimethyltransferase: DOT1L (102567829); [histone H4]-lysine20 N-methyltransferase SETD8: KMT5A (102571182); [histone H3]-lysine27 N-trimethyltransferase EZH2: EZH2 (102562122); [histone H3]-lysine4 N-methyltransferase: SETD7 (102568755); [histone H3]-lysine9 N-trimethyltransferase PRDM2: PRDM2 (102561958); [histone H3]-lysine36 N-dimethyltransferase SETMAR: SETMAR (102562146); [histone H3]-lysine27 N-trimethyltransferase EZH1: EZH1 (102566481); [histone H3]-lysine9 N-trimethyltransferase SETDB2: SETDB2 (102576351); calmodulin-lysine N-methyltransferase: CAMKMT (102565761), CAMKMT (106737962); [histone H4]-lysine20 N-methyltransferase PRDM6: PRDM6 (102569777); [histone H3]-lysine9 N-methyltransferase: PRDM16 (102565647).
* Protein N6-methyl-L-lysine <=> Protein N6,N6-dimethyl-L-lysine. S-Adenosyl-L-methionine + Protein N6-methyl-L-lysine <=> S-Adenosyl-L-homocysteine + Protein N6,N6-dimethyl-L-lysine (R04866, EC 2.1.1.354, 2.1.1.355, 2.1.1.356, 2.1.1.357, 2.1.1.359, 2.1.1.360, 2.1.1.362, 2.1.1.370, 2.1.1.371, 2.1.1.60). Catalysed by [histone H3]-lysine4 N-trimethyltransferase ASH1L: ASH1L; [histone H3]-lysine4 N-trimethyltransferase MLL1: KMT2A; [histone H3]-lysine4 N-trimethyltransferase MLL3: KMT2C; [histone H3]-lysine4 N-trimethyltransferase MLL5: KMT2E; [histone H3]-lysine9 N-trimethyltransferase SUV39H: SUV39H1, SUV39H2; [histone H3]-lysine9 N-trimethyltransferase EHMT: EHMT1, EHMT2; [histone H3]-lysine4 N-trimethyltransferase SETD1: SETD1B, SETD1A; [histone H3]-lysine36 N-trimethyltransferase: SETD2; [histone H3]-lysine36 N-dimethyltransferase NSD2: NSD2; [histone H3]-lysine4 N-dimethyltransferase / [histone H3]-lysine27 N-dimethyltransferase: NSD3; [histone H3]-lysine4/36 N-trimethyltransferase SMYD: SMYD2, SMYD1, SMYD3; [histone H3]-lysine79 N-trimethyltransferase: DOT1L; [histone H4]-N-methyl-L-lysine20 N-methyltransferase: KMT5C (102559156), KMT5B (102568601); [histone H3]-lysine27 N-trimethyltransferase EZH2: EZH2; [histone H3]-lysine9 N-trimethyltransferase PRDM2: PRDM2; [histone H3]-lysine36 N-dimethyltransferase SETMAR: SETMAR; [histone H3]-lysine27 N-trimethyltransferase EZH1: EZH1; [histone H3]-lysine9 N-trimethyltransferase SETDB2: SETDB2; calmodulin-lysine N-methyltransferase: CAMKMT.
* Protein N6,N6-dimethyl-L-lysine <=> Protein N6,N6,N6-trimethyl-L-lysine. S-Adenosyl-L-methionine + Protein N6,N6-dimethyl-L-lysine <=> S-Adenosyl-L-homocysteine + Protein N6,N6,N6-trimethyl-L-lysine (R04867, EC 2.1.1.354, 2.1.1.355, 2.1.1.356, 2.1.1.359, 2.1.1.360, 2.1.1.366, 2.1.1.60). Catalysed by [histone H3]-lysine4 N-trimethyltransferase ASH1L: ASH1L; [histone H3]-lysine4 N-trimethyltransferase MLL1: KMT2A; [histone H3]-lysine4 N-trimethyltransferase MLL3: KMT2C; [histone H3]-lysine4 N-trimethyltransferase MLL5: KMT2E; [histone H3]-lysine9 N-trimethyltransferase SUV39H: SUV39H1, SUV39H2; [histone H3]-lysine9 N-trimethyltransferase EHMT: EHMT1, EHMT2; [histone H3]-N6,N6-dimethyl-lysine9 N-methyltransferase: SETDB1 (102575637); [histone H3]-lysine4 N-trimethyltransferase SETD1: SETD1B, SETD1A; [histone H3]-lysine36 N-trimethyltransferase: SETD2; [histone H3]-lysine36 N-dimethyltransferase NSD2: NSD2; [histone H3]-lysine4 N-dimethyltransferase / [histone H3]-lysine27 N-dimethyltransferase: NSD3; [histone H3]-lysine4/36 N-trimethyltransferase SMYD: SMYD2, SMYD1, SMYD3; [histone H3]-lysine79 N-trimethyltransferase: DOT1L; [histone H3]-lysine27 N-trimethyltransferase EZH2: EZH2; [histone H3]-lysine9 N-trimethyltransferase PRDM2: PRDM2; [histone H3]-lysine27 N-trimethyltransferase EZH1: EZH1; [histone H3]-lysine9 N-trimethyltransferase SETDB2: SETDB2; calmodulin-lysine N-methyltransferase: CAMKMT.
* Glutaminyl-tRNA <=> L-Glutamyl-tRNA(Gln). Glutaminyl-tRNA + L-Glutamate + Orthophosphate + ADP <=> L-Glutamyl-tRNA(Gln) + L-Glutamine + ATP + H2O (R03905, EC 6.3.5.7). Catalysed by aspartyl-tRNA(Asn)/glutamyl-tRNA(Gln) amidotransferase subunit A: QRSL1 (102563545); aspartyl-tRNA(Asn)/glutamyl-tRNA(Gln) amidotransferase subunit B: GATB (102560280); aspartyl-tRNA(Asn)/glutamyl-tRNA(Gln) amidotransferase subunit C: GATC (102576895).
* Chondroitin <=> Dermatan (R04104, EC 5.1.3.19). Catalysed by chondroitin-glucuronate 5-epimerase: DSE (102565708), DSEL (102570852).
* 3-Hydroxyisovaleryl-CoA <=> 3-Methylcrotonyl-CoA. 3-Hydroxyisovaleryl-CoA <=> 3-Methylcrotonyl-CoA + H2O (R04137, EC 4.2.1.17). Catalysed by enoyl-CoA hydratase: ECHS1; enoyl-CoA hydratase / 3-hydroxyacyl-CoA dehydrogenase / 3,2-trans-enoyl-CoA isomerase: EHHADH; enoyl-CoA hydratase / long-chain 3-hydroxyacyl-CoA dehydrogenase: HADHA.
* 2-Acyl-1-alkyl-sn-glycero-3-phosphate <=> 1-Alkyl-2-acylglycerol. 2-Acyl-1-alkyl-sn-glycero-3-phosphate + H2O <=> 1-Alkyl-2-acylglycerol + Orthophosphate (R04162, EC 3.1.3.4). Catalysed by phospholipid phosphatase: PLPP1, TUBB4A, PLPP3, PLPP2.
* Globoside <=> alpha-D-Galactosyl-(1->4)-beta-D-galactosyl-(1->4)-beta-D-glucosyl-(1<->1)-ceramide. alpha-D-Galactosyl-(1->4)-beta-D-galactosyl-(1->4)-beta-D-glucosyl-(1<->1)-ceramide + N-Acetyl-D-galactosamine <=> Globoside + H2O (R04184, EC 3.2.1.52). Catalysed by hexosaminidase: HEXA, HEXB.
* alpha-D-Galactosyl-(1->4)-beta-D-galactosyl-(1->4)-beta-D-glucosyl-(1<->1)-ceramide <=> Lactosylceramide. alpha-D-Galactosyl-(1->4)-beta-D-galactosyl-(1->4)-beta-D-glucosyl-(1<->1)-ceramide + H2O <=> D-Galactose + Lactosylceramide (R03618, EC 3.2.1.22). Catalysed by alpha-galactosidase: GLA.
* (2S,3S)-3-Hydroxy-2-methylbutanoyl-CoA <=> 2-Methylacetoacetyl-CoA. (2S,3S)-3-Hydroxy-2-methylbutanoyl-CoA + NAD+ <=> 2-Methylacetoacetyl-CoA + NADH + H+ (R04203, EC 1.1.1.178, 1.1.1.35). Catalysed by 3-hydroxyacyl-CoA dehydrogenase: HADH; enoyl-CoA hydratase / 3-hydroxyacyl-CoA dehydrogenase / 3,2-trans-enoyl-CoA isomerase: EHHADH; 3-hydroxyacyl-CoA dehydrogenase / 3-hydroxy-2-methylbutyryl-CoA dehydrogenase: HSD17B10 (102559608).
* (2S,3S)-3-Hydroxy-2-methylbutanoyl-CoA <=> 2-Methylbut-2-enoyl-CoA. (2S,3S)-3-Hydroxy-2-methylbutanoyl-CoA <=> 2-Methylbut-2-enoyl-CoA + H2O (R04204, EC 4.2.1.17). Catalysed by enoyl-CoA hydratase: ECHS1; enoyl-CoA hydratase / 3-hydroxyacyl-CoA dehydrogenase / 3,2-trans-enoyl-CoA isomerase: EHHADH; enoyl-CoA hydratase / long-chain 3-hydroxyacyl-CoA dehydrogenase: HADHA.
* 2-Methylbut-2-enoyl-CoA <=> (S)-2-Methylbutanoyl-CoA. (S)-2-Methylbutanoyl-CoA + Acceptor <=> 2-Methylbut-2-enoyl-CoA + Reduced acceptor (R03172, EC 1.3.8.1, 1.3.8.5, 1.3.8.7). Catalysed by butyryl-CoA dehydrogenase: ACADS; acyl-CoA dehydrogenase: ACADM; short-chain 2-methylacyl-CoA dehydrogenase: ACADSB.
* 2-Aminoethylphosphonate <=> CMP-2-aminoethylphosphonate. CTP + 2-Aminoethylphosphonate <=> Diphosphate + CMP-2-aminoethylphosphonate (R04247, EC 2.7.7.14). Catalysed by ethanolamine-phosphate cytidylyltransferase: PCYT2.
* CMP-2-aminoethylphosphonate <=> Diacylglyceryl-2-aminoethylphosphonate. CMP-2-aminoethylphosphonate + 1,2-Diacyl-sn-glycerol <=> CMP + Diacylglyceryl-2-aminoethylphosphonate (R04920, EC 2.7.8.1). Catalysed by ethanolaminephosphotransferase: SELENOI, 106738256; choline/ethanolamine phosphotransferase: CEPT1.
* trans-3-Hydroxy-L-proline <=> 1-Pyrroline-2-carboxylate. trans-3-Hydroxy-L-proline <=> 1-Pyrroline-2-carboxylate + H2O (R04374, EC 4.2.1.77). Catalysed by trans-L-3-hydroxyproline dehydratase: L3HYPDH (102565530).
* 1-(1-Alkenyl)-sn-glycero-3-phosphoethanolamine <=> O-1-Alk-1-enyl-2-acyl-sn-glycero-3-phosphoethanolamine. Acyl-CoA + 1-(1-Alkenyl)-sn-glycero-3-phosphoethanolamine <=> CoA + O-1-Alk-1-enyl-2-acyl-sn-glycero-3-phosphoethanolamine (R04413, EC 2.3.1.121). Catalysed by lysophospholipid acyltransferase: LPCAT4.
* O-1-Alk-1-enyl-2-acyl-sn-glycero-3-phosphoethanolamine <=> 1-Alkyl-2-acylglycerophosphoethanolamine. 1-Alkyl-2-acylglycerophosphoethanolamine + 2 Ferrocytochrome b5 + Oxygen + 2 H+ <=> O-1-Alk-1-enyl-2-acyl-sn-glycero-3-phosphoethanolamine + 2 Ferricytochrome b5 + 2 H2O (R04571, EC 1.14.19.77). Catalysed by plasmanylethanolamine desaturase: PEDS1 (102566693).
* O-1-Alk-1-enyl-2-acyl-sn-glycero-3-phosphoethanolamine <=> 1-Alkenyl-2-acylglycerol. O-1-Alk-1-enyl-2-acyl-sn-glycero-3-phosphoethanolamine + CMP <=> 1-Alkenyl-2-acylglycerol + CDP-ethanolamine (R07384, EC 2.7.8.1). Catalysed by ethanolaminephosphotransferase: SELENOI, 106738256; choline/ethanolamine phosphotransferase: CEPT1.
* O-1-Alk-1-enyl-2-acyl-sn-glycero-3-phosphoethanolamine <=> 2-Acyl-1-(1-alkenyl)-sn-glycero-3-phosphate. O-1-Alk-1-enyl-2-acyl-sn-glycero-3-phosphoethanolamine + H2O <=> 2-Acyl-1-(1-alkenyl)-sn-glycero-3-phosphate + Ethanolamine (R07385, EC 3.1.4.4). Catalysed by phospholipase D1/2: PLD1; phospholipase D3/4: 102565685, PLD4, PLD3.
* Phosphatidylinositol-3,4,5-trisphosphate <=> 1-Phosphatidyl-D-myo-inositol 4,5-bisphosphate. Phosphatidylinositol-3,4,5-trisphosphate + H2O <=> 1-Phosphatidyl-D-myo-inositol 4,5-bisphosphate + Orthophosphate (R04513, EC 3.1.3.67). Catalysed by phosphatidylinositol-3,4,5-trisphosphate 3-phosphatase and dual-specificity protein phosphatase PTEN: PTEN.
* Phosphatidylinositol-3,4,5-trisphosphate <=> 1-Phosphatidyl-D-myo-inositol 4,5-bisphosphate. ATP + 1-Phosphatidyl-D-myo-inositol 4,5-bisphosphate <=> ADP + Phosphatidylinositol-3,4,5-trisphosphate (R04545, EC 2.7.1.153). Catalysed by phosphatidylinositol-4,5-bisphosphate 3-kinase catalytic subunit alpha/beta/delta: PIK3CD (102564312), PIK3CB (102571877), PIK3CA (106737094); phosphatidylinositol-4,5-bisphosphate 3-kinase catalytic subunit gamma: PIK3CG (102559272).
* D-Galactosyl-N-acetyl-D-galactosaminyl-(N-acetylneuraminyl)-D-galactosyl-D-glucosylceramide <=> N-Acetyl-D-galactosaminyl-(N-acetylneuraminyl)-D-galactosyl-D-glucosylceramide. D-Galactosyl-N-acetyl-D-galactosaminyl-(N-acetylneuraminyl)-D-galactosyl-D-glucosylceramide + H2O <=> N-Acetyl-D-galactosaminyl-(N-acetylneuraminyl)-D-galactosyl-D-glucosylceramide + D-Galactose (R04633, EC 3.2.1.23). Catalysed by beta-galactosidase: GLB1.
* N-Acetyl-D-galactosaminyl-(N-acetylneuraminyl)-D-galactosyl-D-glucosylceramide <=> GM3. N-Acetyl-D-galactosaminyl-(N-acetylneuraminyl)-D-galactosyl-D-glucosylceramide + H2O <=> GM3 + N-Acetyl-D-galactosamine (R04586, EC 3.2.1.52). Catalysed by hexosaminidase: HEXA, HEXB.
* GM3 <=> Lactosylceramide. Lactosylceramide + N-Acetylneuraminate <=> GM3 + H2O (R03491, EC 3.2.1.18). Catalysed by sialidase-1: NEU1; sialidase-2/3/4: NEU2, NEU3, NEU4.
* 17alpha,21-Dihydroxy-5beta-pregnane-3,11,20-trione <=> Cortisone. 17alpha,21-Dihydroxy-5beta-pregnane-3,11,20-trione + NADP+ <=> Cortisone + NADPH + H+ (R02893, EC 1.3.1.3). Catalysed by 3-oxo-5-beta-steroid 4-dehydrogenase: AKR1D1.
* Dihydrocortisol <=> Cortisol. Dihydrocortisol + NADP+ <=> Cortisol + NADPH + H+ (R02841, EC 1.3.1.3). Catalysed by 3-oxo-5-beta-steroid 4-dehydrogenase: AKR1D1.
* 21-Deoxycortisol <=> 11beta-Hydroxyprogesterone. 21-Deoxycortisol + [Oxidized NADPH---hemoprotein reductase] + H2O <=> 11beta-Hydroxyprogesterone + [Reduced NADPH---hemoprotein reductase] + Oxygen (R04852, EC 1.14.14.19). Catalysed by steroid 17alpha-monooxygenase / 17alpha-hydroxyprogesterone deacetylase: CYP17A1.
* 5-Hydroxyindoleacetaldehyde <=> 5-Hydroxyindoleacetate. 5-Hydroxyindoleacetaldehyde + NAD+ + H2O <=> 5-Hydroxyindoleacetate + H+ + NADH (R04903, EC 1.2.1.3). Catalysed by aldehyde dehydrogenase (NAD+): ALDH3A2, ALDH16A1, ALDH2; aldehyde dehydrogenase family 9 member A1: ALDH9A1; aldehyde dehydrogenase family 7 member A1: ALDH7A1.
* 5-Hydroxyindoleacetaldehyde <=> 5-Hydroxyindoleacetate. 5-Hydroxyindoleacetaldehyde + Oxygen + H2O <=> 5-Hydroxyindoleacetate + Hydrogen peroxide (R04904, EC 1.2.3.1). Catalysed by aldehyde oxidase: 102557817, 102558050, 102558282, AOX1.
* 5-Hydroxykynurenamine <=> 4,6-Dihydroxyquinoline. 5-Hydroxykynurenamine + H2O + Oxygen <=> 4,6-Dihydroxyquinoline + Ammonia + Hydrogen peroxide + H2O (R04908, EC 1.4.3.4). Catalysed by monoamine oxidase: MAOA, MAOB.
* 5-Hydroxykynurenamine <=> 5-Hydroxykynurenine. 5-Hydroxykynurenamine + CO2 <=> 5-Hydroxykynurenine (R04909, EC 4.1.1.28). Catalysed by aromatic-L-amino-acid/L-tryptophan decarboxylase: DDC.
* Se-Methyl-L-selenocysteine <=> Methaneselenol. Se-Methyl-L-selenocysteine + H2O <=> Pyruvate + Ammonia + Methaneselenol (R09366, EC 4.4.1.1, 4.4.1.13). Catalysed by kynurenine---oxoglutarate transaminase / cysteine-S-conjugate beta-lyase / glutamine---phenylpyruvate transaminase: KYAT1, KYAT3; cystathionine gamma-lyase: CTH.
* L-Selenocystathionine <=> Selenohomocysteine. L-Selenocystathionine + H2O <=> Selenohomocysteine + Ammonia + Pyruvate (R04941, EC 4.4.1.13). Catalysed by kynurenine---oxoglutarate transaminase / cysteine-S-conjugate beta-lyase / glutamine---phenylpyruvate transaminase: KYAT1, KYAT3.
* Selenohomocysteine <=> L-Selenomethionine. Selenohomocysteine + 5-Methyltetrahydropteroyltri-L-glutamate <=> L-Selenomethionine + Tetrahydropteroyltri-L-glutamate (R09365, EC 2.1.1.13). Catalysed by 5-methyltetrahydrofolate--homocysteine methyltransferase: MTR.
* L-Selenomethionine <=> Methaneselenol. L-Selenomethionine + H2O <=> Methaneselenol + Ammonia + 2-Oxobutanoate (R04770, EC 4.4.1.1). Catalysed by cystathionine gamma-lyase: CTH.
* L-Selenomethionine <=> Selenomethionyl-tRNA(Met). ATP + L-Selenomethionine + tRNA(Met) <=> AMP + Diphosphate + Selenomethionyl-tRNA(Met) (R04773, EC 6.1.1.10). Catalysed by methionyl-tRNA synthetase: MARS2 (102568914), MARS1 (102577293).
* D-Urobilinogen <=> Bilirubin beta-diglucuronide. Bilirubin beta-diglucuronide + 2 H2O + 3 Reduced acceptor <=> D-Urobilinogen + 2 D-Glucuronate + 3 Acceptor (R04979, EC 3.2.1.31). Catalysed by beta-glucuronidase: GUSB.
* GA1 <=> GA2. GA1 + H2O <=> GA2 + D-Galactose (R05112, EC 3.2.1.23). Catalysed by beta-galactosidase: GLB1.
* GA2 <=> Lactosylceramide. GA2 + H2O <=> Lactosylceramide + N-Acetyl-D-galactosamine (R03492, EC 3.2.1.52). Catalysed by hexosaminidase: HEXA, HEXB.
* trans-3-Chloroacrylic acid <=> trans-3-Chloroallyl aldehyde. trans-3-Chloroallyl aldehyde + H2O <=> trans-3-Chloroacrylic acid + 2 H+ (R05237, EC 1.2.1.3). Catalysed by aldehyde dehydrogenase (NAD+): ALDH3A2, ALDH16A1, ALDH2.
* trans-3-Chloroallyl aldehyde <=> trans-3-Chloro-2-propene-1-ol. trans-3-Chloro-2-propene-1-ol + NAD+ <=> trans-3-Chloroallyl aldehyde + NADH + H+ (R05233, EC 1.1.1.1). Catalysed by S-(hydroxymethyl)glutathione dehydrogenase / alcohol dehydrogenase: 106737174.
* cis-3-Chloroacrylic acid <=> cis-3-Chloroallyl aldehyde. cis-3-Chloroallyl aldehyde + H2O <=> cis-3-Chloroacrylic acid + 2 H+ (R05238, EC 1.2.1.3). Catalysed by aldehyde dehydrogenase (NAD+): ALDH3A2, ALDH16A1, ALDH2.
* cis-3-Chloroallyl aldehyde <=> cis-3-Chloro-2-propene-1-ol. cis-3-Chloro-2-propene-1-ol + NAD+ <=> cis-3-Chloroallyl aldehyde + NADH + H+ (R05234, EC 1.1.1.1). Catalysed by S-(hydroxymethyl)glutathione dehydrogenase / alcohol dehydrogenase: 106737174.
* Chloroacetic acid <=> Chloroacetaldehyde. Chloroacetaldehyde + NAD+ + H2O <=> Chloroacetic acid + NADH + H+ (R05286, EC 1.2.1.3). Catalysed by aldehyde dehydrogenase (NAD+): ALDH3A2, ALDH16A1, ALDH2.
* cis-2-Chloro-4-carboxymethylenebut-2-en-1,4-olide <=> 2-Chloromaleylacetate. cis-2-Chloro-4-carboxymethylenebut-2-en-1,4-olide + H2O <=> 2-Chloromaleylacetate (R05511, EC 3.1.1.45). Catalysed by carboxymethylenebutenolidase: CMBL, 102575709.
* Reduced riboflavin <=> Riboflavin. Reduced riboflavin + NADP+ <=> Riboflavin + NADPH + H+ (R05707, EC 1.5.1.30). Catalysed by biliverdin reductase / flavin reductase: BLVRB.
* 1-Phosphatidyl-1D-myo-inositol 3,5-bisphosphate <=> 1-Phosphatidyl-1D-myo-inositol 3-phosphate. ATP + 1-Phosphatidyl-1D-myo-inositol 3-phosphate <=> ADP + 1-Phosphatidyl-1D-myo-inositol 3,5-bisphosphate (R05802, EC 2.7.1.150). Catalysed by 1-phosphatidylinositol-3-phosphate 5-kinase: PIKFYVE (102568408).
* Sialyl-Tn antigen <=> Tn antigen. CMP-N-acetylneuraminate + Tn antigen <=> CMP + Sialyl-Tn antigen (R05911, EC 2.4.3.3). Catalysed by alpha-N-acetylgalactosaminide alpha-2,6-sialyltransferase (sialyltransferase 7A): ST6GALNAC1.
* GT1aalpha <=> GD1a. CMP-N-acetylneuraminate + GD1a <=> CMP + GT1aalpha (R05945). Catalysed by N-acetylgalactosaminide alpha-2,6-sialyltransferase (sialyltransferase 7F): ST6GALNAC6 (102570337).
* GQ1balpha <=> GT1b. CMP-N-acetylneuraminate + GT1b <=> CMP + GQ1balpha (R05951). Catalysed by N-acetylgalactosaminide alpha-2,6-sialyltransferase (sialyltransferase 7F): ST6GALNAC6.
* GD1a <=> GM1b. CMP-N-acetylneuraminate + GM1b <=> CMP + GD1a (R05959, EC 2.4.3.7). Catalysed by N-acetylgalactosaminide alpha-2,6-sialyltransferase (sialyltransferase 7C): MSH4; N-acetylgalactosaminide alpha-2,6-sialyltransferase (sialyltransferase 7D): ST6GALNAC4; N-acetylgalactosaminide alpha-2,6-sialyltransferase (sialyltransferase 7E): ST6GALNAC5 (102566905); N-acetylgalactosaminide alpha-2,6-sialyltransferase (sialyltransferase 7F): ST6GALNAC6.
* Forssman antigen <=> Globoside. UDP-N-acetyl-D-galactosamine + Globoside <=> UDP + Forssman antigen (R05965, EC 2.4.1.88). Catalysed by globoside alpha-N-acetylgalactosaminyltransferase: GBGT1.
* Forssman antigen <=> Globoside. H2O + Forssman antigen <=> N-Acetyl-D-galactosamine + Globoside (R05966, EC 3.2.1.49). Catalysed by alpha-N-acetylgalactosaminidase: NAGA (102561061).
* Globo-H <=> Galactosylgloboside. GDP-L-fucose + Galactosylgloboside <=> GDP + Globo-H (R05968, EC 2.4.1.69). Catalysed by galactoside 2-L-fucosyltransferase 1/2: 102565316, FUT2, 102577364.
* Sialyl-3-paragloboside <=> IV3NeuAc,III3Fuc-nLc4Cer. GDP-L-fucose + Sialyl-3-paragloboside <=> GDP + IV3NeuAc,III3Fuc-nLc4Cer (R06075, EC 2.4.1.65, 2.4.1.-). Catalysed by galactoside 3(4)-fucosyltransferase 3: FUT3; galactoside alpha-1,3-fucosyltransferase 4: FUT4; galactoside alpha-1,3-fucosyltransferase 7: FUT7 (102569315).
* Fuc-Lc4Cer <=> Lc4Cer. GDP-L-fucose + Lc4Cer <=> GDP + Fuc-Lc4Cer (R06155, EC 2.4.1.65). Catalysed by galactoside 3(4)-fucosyltransferase 3: FUT3.
* Type IA glycolipid <=> ALeb glycolipid. GDP-L-fucose + Type IA glycolipid <=> GDP + ALeb glycolipid (R06162, EC 2.4.1.65). Catalysed by galactoside 3(4)-fucosyltransferase 3: FUT3.
* L-Allothreonine <=> Glycine. L-Allothreonine <=> Glycine + Acetaldehyde (R06171, EC 4.1.2.48). Catalysed by threonine aldolase: 102560028.
* Gal-TypeIIA glycolipid <=> Type IIIH glycolipid. GDP-L-fucose + Gal-TypeIIA glycolipid <=> GDP + Type IIIH glycolipid (R06031, EC 2.4.1.69). Catalysed by galactoside 2-L-fucosyltransferase 1/2: 102565316, FUT2, 102577364.
* 20-HETE <=> Arachidonate. Arachidonate + [Reduced NADPH---hemoprotein reductase] + Oxygen <=> 20-HETE + [Oxidized NADPH---hemoprotein reductase] + H2O (R07041, EC 1.14.14.80). Catalysed by long-chain fatty acid omega-monooxygenase: CYP2U1 (102561654).
* 11H-14,15-EETA <=> 15(S)-HPETE. 15(S)-HPETE <=> 11H-14,15-EETA (R07043, EC 1.14.14.1). Catalysed by cytochrome P450 family 2 subfamily C: 102572949, 102573559, 102573618; cytochrome P450 family 2 subfamily J: CYP2P10.
* 15(S)-HPETE <=> (15S)-15-Hydroxy-5,8,11-cis-13-trans-eicosatetraenoate. 2 Glutathione + 15(S)-HPETE <=> Glutathione disulfide + (15S)-15-Hydroxy-5,8,11-cis-13-trans-eicosatetraenoate + H2O (R07035, EC 1.11.1.12). Catalysed by phospholipid-hydroperoxide glutathione peroxidase: GPX4.
* 15(S)-HPETE <=> 15H-11,12-EETA (R07042, EC 1.14.14.1). Catalysed by cytochrome P450 family 2 subfamily C: 102572949, 102573559, 102573618; cytochrome P450 family 2 subfamily J: CYP2P10.
* 15H-11,12-EETA <=> 11,12,15-THETA. 15H-11,12-EETA + H2O <=> 11,12,15-THETA (R07044, EC 1.14.14.1). Catalysed by cytochrome P450 family 2 subfamily J: CYP2P10.

The pathway described above: Metabolic pathways - Alligator mississippiensis (American alligator)
KEGG pathway amj01100
